GCF_964062635.1_Pediococcus_ethanolidurans_CIRM-BIA2669_protein_gapfilled_noO2_appliedMedium (Shinzen31/models_gapfilled): Folate biosynthesis
Organism: an organism or community that the file does not name
13 reactions and 7 genes.
The model file names no subsystems; reactions are grouped by the subsystem or pathway that their identifiers have in BiGG, VMH, KEGG or MetaCyc, so a group may be only a fragment of its pathway.

reaction | equation | compartment | EC | gene rule | PMID
rxn02504_c0: 2-amino-4-hydroxy-6-(D-erythro-1,2,3-trihydroxypropyl)-7,8-dihydropteridine glycolaldehyde-lyase | Dihydroneopterin <=> Glycolaldehyde + 6-hydroxymethyl dihydropterin | cytosol | 4.1.2.25 | WP_074693892.1 | -
rxn02200_c0: 2-amino-4-hydroxy-6-hydroxymethyl-7,8-dihydropteridine:4-aminobenzoate 2-amino-4-hydroxydihydropteridine-6-methenyltransferase | ABEE + 6-hydroxymethyl dihydropterin <=> Dihydropteroate + H2O | cytosol | 2.5.1.15 | WP_216753768.1 or WP_216753772.1 | -
rxn01603_c0: 7,8-dihydropteroate:L-glutamate ligase (ADP-forming) | ATP + L-Glutamate + Dihydropteroate => ADP + Phosphate + H+ + Dihydrofolate | cytosol | 6.3.2.12, 6.3.2.17 | (WP_253953492.1 or WP_216753770.1) and (WP_253953492.1 or WP_216753770.1) | -
rxn02503_c0: ATP:2-amino-4-hydroxy-6-hydroxymethyl-7,8-dihydropteridine 6'-pyrophosphotransferase | ATP + 6-hydroxymethyl dihydropterin => 2-Amino-4-hydroxy-6-hydroxymethyl-7-8-dihydropteridinediphosphate + AMP + H+ | cytosol | 2.7.6.3 | WP_216753772.1 | -
rxn02201_c0: 2-amino-4-hydroxy-6-hydroxymethyl-7,8-dihydropteridine-diphosphate:4-aminobenzoate 2-amino-4-hydroxydihydropteridine-6-methenyltransferase | ABEE + 2-Amino-4-hydroxy-6-hydroxymethyl-7-8-dihydropteridinediphosphate => PPi + H+ + Dihydropteroate | cytosol | 2.5.1.15 | WP_216753768.1 or WP_216753772.1 | -
rxn15454_c0: Tetrahydrofolyl-[Glu](n):L-glutamate gamma-ligase (ADP-forming) | ATP + L-Glutamate <=> ADP + Phosphate + THF-L-glutamate | cytosol | 6.3.2.17 | - | -
rxn06628_c0: tetrahydropteroyl-poly-gamma-glutamate gamma-glutamylhydrolase | THF-L-glutamate <=> Tetrahydrofolate + Poly-L-glutamate | cytosol | 3.4.19.9 | - | -
rxn00689_c0: Tetrahydrofolate:L-glutamate gamma-ligase (ADP-forming) | ATP + L-Glutamate + Tetrahydrofolate => ADP + Phosphate + H+ + THF-L-glutamate | cytosol | 6.3.2.17 | WP_253953492.1 or WP_216753770.1 | -
rxn30129_c0: Folylpolyglutamate synthase | ATP + L-Glutamate + Tetrahydrofolate <=> ADP + Phosphate + H+ + THF-L-glutamate | cytosol | 6.3.2.17 | - | -
rxn00302_c0: GTP 8,9-hydrolase | H2O + GTP => Formamidopyrimidine nucleoside triphosphate | cytosol | 3.5.4.16 | WP_216753771.1 | -
rxn03419_c0: formamidopyrimidine nucleoside triphosphate amidohydrolase | Formamidopyrimidine nucleoside triphosphate + H2O <=> Formate + 2,5-Diaminopyrimidine nucleoside triphosphate + H+ | cytosol | 3.5.4.16 | WP_216753771.1 | -
rxn03421_c0: 2,5-Diaminopyrimidine nucleoside triphosphate mutase | 2,5-Diaminopyrimidine nucleoside triphosphate <=> 2,5-Diamino-6-(5'-triphosphoryl-3',4'-trihydroxy-2'-oxopentyl)- amino-4-oxopyrimidine | cytosol | 3.5.4.16 | WP_216753771.1 | -
rxn03174_c0: 2-Amino-4-hydroxy-6-(erythro-1,2,3-trihydroxypropyl) dihydropteridine triphosphate hydrolase | 2,5-Diamino-6-(5'-triphosphoryl-3',4'-trihydroxy-2'-oxopentyl)- amino-4-oxopyrimidine => 7,8-Dihydroneopterin 3'-triphosphate + H2O | cytosol | 3.5.4.16 | WP_263749569.1 or WP_216753771.1 | -